Alcanivorax-pacificus (paromita98/RECONSTRUCTION-OF-GENOME-SCALE-METABOLIC-MODEL): molybdenum cofactor biosynthesis
Organism: Isoalcanivorax pacificus
3 reactions and 3 genes.

1. ATP phosphohydrolase (protein-secreting) (rxn00062_c0), EC 7.1.2.2, 3.6.3.14
   H2O + ATP => Phosphate + H+ + ADP  (cytosol)
   Genes: NZ_CP004387_1_4090382_4088841 or NZ_CP004387_1_3966309_3965548

2. ABC-type manganese permease complex (rxn05149_c0), EC 7.3.2.5, 3.6.3.29, 3.6.3.35
   H2O [cytosol] + ATP [cytosol] + Mn2+ [extracellular space] => Phosphate [cytosol] + H+ [cytosol] + ADP [cytosol] + Mn2+ [cytosol]

3. ATP phosphohydrolase (molybdate-importing) (rxn05619_c0), EC 3.6.3.29, 3.A.1.8.-
   H2O [cytosol] + ATP [cytosol] + Molybdate [extracellular space] => Phosphate [cytosol] + H+ [cytosol] + ADP [cytosol] + Molybdate [cytosol]
   Genes: NZ_CP004387_1_93439_92735

Genes: NZ_CP004387_1_4090382_4088841, NZ_CP004387_1_3966309_3965548, NZ_CP004387_1_93439_92735